UTI89 (PaulineGHG/aucomana): xyloglucan degradation II (exoglucanase)
Organism: an organism or community that the file does not name
4 reactions and 4 genes.

1. xyloglucan XXLG oligosaccharide β-galactosidase
   XXLG xyloglucan oligosaccharide + H2O -> XXXG xyloglucan oligosaccharide + Galactose  (cytosol)
   Genes: (UTI89_C0371) or (UTI89_C3516) or (UTI89_C3517)

2. xyloglucan XLXG oligosaccharide β-galactosidase
   XLXG xyloglucan oligosaccharide + H2O -> XXXG xyloglucan oligosaccharide + Galactose  (cytosol)
   Genes: (UTI89_C0371) or (UTI89_C3516) or (UTI89_C3517)

3. xyloglucan XLLG oligosaccharide β-galactosidase
   XLLG xyloglucan oligosaccharide + 2 H2O -> XXXG xyloglucan oligosaccharide + 2 Galactose  (cytosol)
   Genes: (UTI89_C0371) or (UTI89_C3516) or (UTI89_C3517)

4. isoprimeverose alpha-xylosidase
   isoprimeverose + H2O -> D-glucopyranose + α-D-xylopyranose  (cytosol)
   Genes: UTI89_C4209